A KEGG organism pathway
Organism: Bacteroides fragilis BOB25 (Prokaryotes > Bacteria > Bacteroidota > Bacteroides)
Derived from the reference map by orthology, which does not show that the pathway is active here.

[Genes]
rpoB (VU15_19315): DNA-directed RNA polymerase subunit beta [K03043; EC 2.7.7.6]
VU15_19310: DNA-directed RNA polymerase subunit beta' [K03046; EC 2.7.7.6]
VU15_19130: DNA-directed RNA polymerase subunit alpha [K03040; EC 2.7.7.6]

The pathway described above: RNA polymerase - Bacteroides fragilis BOB25
KEGG pathway bfb03020
Class: Genetic Information Processing > Transcription
